One subsystem of Lreu_ra_me (Lactobacillus_reuteri_MM41A_GEM), a genome-scale metabolic model of Limosilactobacillus reuteri: 16 reactions and 26 genes.

- (S)-lactate + NAD+ ⇌ NADH + H+ + pyruvate in the unknownCompartment1. L-lactate dehydrogenase, encoded by MBLCLPDI_00210 or MBLCLPDI_00803 or MBLCLPDI_00993 or MBLCLPDI_01407 or MBLCLPDI_01545 or MBLCLPDI_02068.
- NADH + H+ + pyruvate → (R)-lactate + NAD+ in the unknownCompartment1. D-lactate dehydrogenase, encoded by MBLCLPDI_00768 or MBLCLPDI_01848.
- 2-phospho-D-glycerate ⇌ 3-phospho-D-glycerate in the unknownCompartment1. 2,3-bisphosphoglycerate-dependent phosphoglycerate mutase, encoded by MBLCLPDI_00152 or MBLCLPDI_00318.
- ATP + 3-phospho-D-glycerate ⇌ ADP + 3-phospho-D-glyceroyl-phosphate in the unknownCompartment1. phosphoglycerate kinase;3-phosphoglycerate kinase, encoded by MBLCLPDI_00427.
- D-glyceraldehyde 3-phosphate + NAD+ + phosphate ⇌ 3-phospho-D-glyceroyl-phosphate + NADH + H+ in the unknownCompartment1. glyceraldehyde-3-phosphate dehydrogenase;NAD-dependent glyceraldehyde-3-phosphate dehydrogenase;NAD+-dependent glyceraldehyde-3-phosphate dehydrogenase;glyceraldehyde 3-phosphate dehydrogenase, encoded by MBLCLPDI_00426.
- ATP + D-Glucose → ADP + D-glucose-6-phosphate + H+ in the unknownCompartment1. glucokinase;alpha-D-glucopyranose 6-kinase;ATP:D-glucose 6-phosphotransferase;hexokinase, encoded by MBLCLPDI_01341 or MBLCLPDI_01836.
- D-glucose-6-phosphate + NADP+ → 6-phospho D-glucono-1,5-lactone + NADPH + H+ in the unknownCompartment1. glucose-6-phosphate dehydrogenase;glucose-6-phosphate 1-dehydrogenase;NADP+-dependent glucose-6-phosphate dehydrogenase, encoded by MBLCLPDI_01921.
- 6-phospho D-glucono-1,5-lactone + H2O → D-gluconate 6-phosphate + H+ in the unknownCompartment1. 6-phosphogluconolactonase, encoded by MBLCLPDI_00660.
- D-glucose-6-phosphate ⇌ beta-D-fructofuranose 6-phosphate in the unknownCompartment1. phosphohexose isomerase;phosphoglucose isomerase;glucose-6-phosphate isomerase;Glucose-6-phosphate isomerase;glucose 6-phosphate isomerase, encoded by MBLCLPDI_00462.
- ATP + beta-D-fructofuranose → ADP + beta-D-fructofuranose 6-phosphate + H+ in the unknownCompartment1. fructokinase;ATP:D-fructose 6-phosphotransferase;manno(fructo)kinase, encoded by MBLCLPDI_00994 or MBLCLPDI_00995.
- ethanol + NAD+ ⇌ acetaldehyde + NADH + H+ in the unknownCompartment1. alcohol dehydrogenase;ethanol dehydrogenase;NAD-dependent alcohol dehydrogenase;ethanol:NAD+ oxidoreductase, encoded by MBLCLPDI_01648.
- 2-phospho-D-glycerate ⇌ phosphoenolpyruvate + H2O in the unknownCompartment1. enolase;phosphoglycerate enolase;phosphopyruvate hydratase, encoded by MBLCLPDI_00429.
- ADP + phosphoenolpyruvate + H+ → ATP + pyruvate in the unknownCompartment1. pyruvate kinase, encoded by MBLCLPDI_00839.
- D-ribulose 5-phosphate ⇌ D-xylulose 5-phosphate in the unknownCompartment1. ribulose-phosphate 3-epimerase;ribulose phosphate 3-epimerase;pentose-5-phosphate 3-epimerase, encoded by MBLCLPDI_01299.
- phosphate + D-xylulose 5-phosphate → acetyl phosphate + D-glyceraldehyde 3-phosphate + H2O in the unknownCompartment1. xylulose-5-phosphate phosphoketolase;D-xylulose-5-phosphate D-glyceraldehyde-3-phosphate-lyase (adding phosphate acetyl-phosphate-forming);D-xylulose 5-phosphate phosphoketolase, encoded by MBLCLPDI_01842.
- acetyl-CoA + phosphate ⇌ acetyl phosphate + coenzyme A in the unknownCompartment1. phosphate acetyltransferase;phosphotransacetylase, encoded by MBLCLPDI_00439 or MBLCLPDI_01896.

Genes: MBLCLPDI_00210, MBLCLPDI_00803, MBLCLPDI_00993, MBLCLPDI_01407, MBLCLPDI_01545, MBLCLPDI_02068, MBLCLPDI_00152, MBLCLPDI_00318, MBLCLPDI_01341, MBLCLPDI_01836, MBLCLPDI_01921, MBLCLPDI_00426, MBLCLPDI_00994, MBLCLPDI_00995, MBLCLPDI_00768, MBLCLPDI_01848, MBLCLPDI_01648, MBLCLPDI_00660, MBLCLPDI_00429, MBLCLPDI_01299, MBLCLPDI_01842, MBLCLPDI_00427, MBLCLPDI_00439, MBLCLPDI_01896, MBLCLPDI_00462, MBLCLPDI_00839

Subsystem: heterolactic fermentation